One subsystem of Lactobacillus salivarius strain AH4331 (Tjmoutinho/Lactobacillus), a genome-scale metabolic model of Ligilactobacillus salivarius: 22 reactions and 31 genes.
The model file names no subsystems; reactions are grouped by the subsystem or pathway that their identifiers have in BiGG, VMH, KEGG or MetaCyc, so a group may be only a fragment of its pathway.

1. ATP:oxaloacetate carboxy-lyase (transphosphorylating;phosphoenolpyruvate-forming), EC 4.1.1.49
   ATP + Oxaloacetate => ADP + CO2 + Phosphoenolpyruvate  (cytosol)
   Genes: 1624__SBML_DOTCSBML_DOT__peg_._373

2. ITP:oxaloacetate carboxy-lyase (adding ITP; phosphoenolpyruvate-forming), EC 4.1.1.32
   Oxaloacetate + ITP <=> CO2 + Phosphoenolpyruvate + IDP  (cytosol)
   Genes: 1624__SBML_DOTCSBML_DOT__peg_._645

3. ATP:pyruvate 2-O-phosphotransferase, EC 2.7.1.40
   ATP + Pyruvate <=> ADP + Phosphoenolpyruvate + H+  (cytosol)
   Genes: 1624__SBML_DOTCSBML_DOT__peg_._912

4. 2-phospho-D-glycerate hydro-lyase (phosphoenolpyruvate-forming), EC 4.2.1.11
   2-Phospho-D-glycerate <=> H2O + Phosphoenolpyruvate  (cytosol)
   Genes: 1624__SBML_DOTCSBML_DOT__peg_._1222

5. Salicin 6-phosphate glucohydrolase, EC 3.2.1.86
   H2O + Salicin-6P => beta-D-Glucose 6-phosphate + Saligenin  (cytosol)
   Genes: 1624__SBML_DOTCSBML_DOT__peg_._1988 or 1624__SBML_DOTCSBML_DOT__peg_._1988

6. beta-D-Glucose 6-phosphate ketol-isomerase, EC 5.3.1.9
   beta-D-Glucose 6-phosphate <=> D-fructose-6-phosphate  (cytosol)
   Genes: 1624__SBML_DOTCSBML_DOT__peg_._440

7. ATP:beta-D-glucose 6-phosphotransferase, EC 2.7.1.1, 2.7.1.2
   ATP + beta-D-Glucose <=> ADP + H+ + beta-D-Glucose 6-phosphate  (cytosol)
   Genes: 1624__SBML_DOTCSBML_DOT__peg_._584

8. alpha-D-Glucose 6-phosphate ketol-isomerase, EC 5.1.3.15, 5.3.1.9
   D-glucose-6-phosphate <=> beta-D-Glucose 6-phosphate  (cytosol)
   Genes: 1624__SBML_DOTCSBML_DOT__peg_._440

9. D-Glyceraldehyde-3-phosphate:NAD+ oxidoreductase(phosphorylating), EC 1.2.1.12, 1.2.1.59
   NAD + Phosphate + Glyceraldehyde3-phosphate <=> NADH + H+ + 1,3-Bisphospho-D-glycerate  (cytosol)
   Genes: 1624__SBML_DOTCSBML_DOT__peg_._1225

10. ATP:3-phospho-D-glycerate 1-phosphotransferase, EC 2.7.2.3
   ATP + 3-Phosphoglycerate <=> ADP + 1,3-Bisphospho-D-glycerate  (cytosol)
   Genes: 1624__SBML_DOTCSBML_DOT__peg_._1224

11. 3-phospho-D-glycerate 1,2-phosphomutase, EC 5.4.2.1, 5.4.2.4
   H+ + 1,3-Bisphospho-D-glycerate <=> DPG  (cytosol)
   Genes: 1624__SBML_DOTCSBML_DOT__peg_._1235

12. GTP:oxaloacetate carboxy-lyase (adding GTP;phosphoenolpyruvate-forming), EC 4.1.1.32
   Oxaloacetate + GTP => CO2 + GDP + Phosphoenolpyruvate  (cytosol)
   Genes: 1624__SBML_DOTCSBML_DOT__peg_._645

13. (S)-Lactate:NAD+ oxidoreductase, EC 1.1.1.27
   NAD + L-Lactate <=> NADH + Pyruvate + H+  (cytosol)
   Genes: (1624__SBML_DOTCSBML_DOT__peg_._1426 or 1624__SBML_DOTCSBML_DOT__peg_._1682 or 1624__SBML_DOTCSBML_DOT__peg_._684) or (1624__SBML_DOTCSBML_DOT__peg_._1426 or 1624__SBML_DOTCSBML_DOT__peg_._1682 or 1624__SBML_DOTCSBML_DOT__peg_._684)

14. pyruvate:thiamin diphosphate acetaldehydetransferase (decarboxylating), EC 1.2.4.1, 2.2.1.6, 4.1.1.1
   Pyruvate + TPP + H+ => CO2 + 2-Hydroxyethyl-ThPP  (cytosol)
   Genes: 1624__SBML_DOTCSBML_DOT__peg_._163 or (1624__SBML_DOTCSBML_DOT__peg_._116 and 1624__SBML_DOTCSBML_DOT__peg_._117)

15. 2-(alpha-Hydroxyethyl)thiamine diphosphate:lipoamide, EC 1.2.4.1
   Lipoamide + 2-Hydroxyethyl-ThPP <=> TPP + S-Acetyldihydrolipoamide  (cytosol)
   Genes: 1624__SBML_DOTCSBML_DOT__peg_._116 and 1624__SBML_DOTCSBML_DOT__peg_._117

16. acetyl-CoA:enzyme N6-(dihydrolipoyl)lysine S-acetyltransferase, EC 2.3.1.12
   Acetyl-CoA + Dihydrolipoamide <=> CoA + S-Acetyldihydrolipoamide  (cytosol)
   Genes: 1624__SBML_DOTCSBML_DOT__peg_._118

17. D-glyceraldehyde-3-phosphate aldose-ketose-isomerase, EC 5.3.1.1
   Glyceraldehyde3-phosphate <=> Glycerone-phosphate  (cytosol)
   Genes: 1624__SBML_DOTCSBML_DOT__peg_._1223

18. Arbutin 6-phosphate glucohydrolase, EC 3.2.1.86
   H2O + Arbutin-6P => Quinol + beta-D-Glucose 6-phosphate  (cytosol)
   Genes: 1624__SBML_DOTCSBML_DOT__peg_._1988 or 1624__SBML_DOTCSBML_DOT__peg_._1988

19. 2-Phospho-D-glycerate 2,3-phosphomutase, EC 5.4.2.1, 5.4.2.11, 5.4.2.12
   2-Phospho-D-glycerate <=> 3-Phosphoglycerate  (cytosol)
   Genes: 1624__SBML_DOTCSBML_DOT__peg_._1312 or 1624__SBML_DOTCSBML_DOT__peg_._1575 or 1624__SBML_DOTCSBML_DOT__peg_._1589 or 1624__SBML_DOTCSBML_DOT__peg_._1770

20. Ethanol:NAD+ oxidoreductase, EC 1.1.1.1, 1.1.1.71
   NAD + Ethanol <=> NADH + H+ + Acetaldehyde  (cytosol)
   Genes: (1624__SBML_DOTCSBML_DOT__peg_._1474 or 1624__SBML_DOTCSBML_DOT__peg_._1791 or 1624__SBML_DOTCSBML_DOT__peg_._1928 or 1624__SBML_DOTCSBML_DOT__peg_._2035) or (1624__SBML_DOTCSBML_DOT__peg_._1474 or 1624__SBML_DOTCSBML_DOT__peg_._1791 or 1624__SBML_DOTCSBML_DOT__peg_._1928 or 1624__SBML_DOTCSBML_DOT__peg_._2035)

21. alpha-D-Glucose 1-phosphate 1,6-phosphomutase, EC 5.4.2.2, 5.4.2.5
   Glucose-1-phosphate <=> D-glucose-6-phosphate  (cytosol)
   Genes: 1624__SBML_DOTCSBML_DOT__peg_._1336

22. D-glucose 1-epimerase, EC 5.1.3.3
   D-Glucose <=> beta-D-Glucose  (cytosol)
   Genes: 1624__SBML_DOTCSBML_DOT__peg_._1338 or 1624__SBML_DOTCSBML_DOT__peg_._1339 or 1624__SBML_DOTCSBML_DOT__peg_._1580 or 1624__SBML_DOTCSBML_DOT__peg_._1581

Subsystem: Glycolysis / Gluconeogenesis